1122921.3 (emmamglass/ProbioticsAndWomensHealth): One carbon pool by folate
Organism: Paenibacillus massiliensis 2301065 = DSM 16942
15 reactions and 20 genes.
The model file names no subsystems; reactions are grouped by the subsystem or pathway that their identifiers have in BiGG, VMH, KEGG or MetaCyc, so a group may be only a fragment of its pathway.
The model names genes by KEGG entries, such as lcn:C270_04450. These are probably homologs, not this organism's own genes.

- 5-Formyltetrahydrofolate + ATP -> 5-10-Methenyltetrahydrofolate + ADP + Phosphate in the cytosol. 5-Formyltetrahydrofolate Cyclo-Ligase (EC 6.3.3.2), encoded by lcn:C270_04450 or thep:DYI95_002260 or pkb:B4V02_19005 or lpil:LIP_0154 or rum:CK1_06990.
- 2 H+ + Tetrahydrofolate + N-Formyl-GAR <-> GAR + H2O + 5-10-Methenyltetrahydrofolate in the cytosol. N2-Formyl-N1-(5-phospho-D-ribosyl)glycinamide formyltransferase (EC 2.1.2.2), encoded by paih:ASL14_23810 or pxl:BS614_07315.
- H+ + 10-Formyltetrahydrofolate <-> H2O + 5-10-Methenyltetrahydrofolate in the cytosol. Methenyltetrahydrofolate Cyclohydrolase (EC 3.5.4.9), encoded by pbk:Back11_04660 or pyg:AWM70_10230.
- NADPH + 5-10-Methenyltetrahydrofolate <-> NADP + 5-10-Methylenetetrahydrofolate in the cytosol. Methylenetetrahydrofolate Dehydrogenase (Nadp+) (EC 1.5.1.5), encoded by pbk:Back11_04660 or pyg:AWM70_10230.
- NADH + H+ + 5-10-Methylenetetrahydrofolate <-> 5-Methyltetrahydrofolate + NAD in the cytosol. 5-Methyltetrahydrofolate:Nad+ Oxidoreductase (EC 1.5.1.20), encoded by gpa:GPA_07170 or sags:SaSA20_1663 or bbar:RHAL1_02630.
- NADPH + H+ + 5-10-Methylenetetrahydrofolate <-> NADP + 5-Methyltetrahydrofolate in the cytosol. 5,10-methylenetetrahydrofolate reductase (FADH)-(NADP) (EC 1.5.1.20), encoded by gpa:GPA_07170 or sags:SaSA20_1663 or bbar:RHAL1_02630.
- H+ + 5-Formyltetrahydrofolate -> H2O + 5-10-Methenyltetrahydrofolate in the cytosol. RXN-6321 (EC 2.1.2.10), encoded by lne:FZC33_26180 or pkb:B4V02_06700.
- Folate + 2 NADPH + 2 H+ <-> 2 NADP + Tetrahydrofolate in the cytosol. 5,6,7,8-Tetrahydrofolate:Nadp+ Oxidoreductase (EC 1.5.1.3), encoded by serw:FY030_10600 or pta:HPL003_20300.
- NADP + Tetrahydrofolate <-> NADPH + H+ + Dihydrofolate in the cytosol. 5,6,7,8-tetrahydrofolate:NADP+ oxidoreductase (EC 1.5.1.3), encoded by serw:FY030_10600 or pta:HPL003_20300.
- Dihydrofolate + NAD <-> NADH + H+ + Folate in the cytosol. Dihydrofolate:NAD+ oxidoreductase (EC 1.5.1.3), encoded by serw:FY030_10600 or pta:HPL003_20300.
- 2 NAD + Tetrahydrofolate <-> 2 NADH + 2 H+ + Folate in the cytosol. 5,6,7,8-Tetrahydrofolate:NAD+ oxidoreductase (EC 1.5.1.3), encoded by serw:FY030_10600 or pta:HPL003_20300.
- NADP + Dihydrofolate <-> NADPH + H+ + Folate in the cytosol. Dihydrofolate:NADP+ oxidoreductase (EC 1.5.1.3), encoded by serw:FY030_10600 or pta:HPL003_20300.
- NADH + H+ + Dihydrofolate <-> NAD + Tetrahydrofolate in the cytosol. 5,6,7,8-Tetrahydrofolate:NAD+ oxidoreductase (EC 1.5.1.3), encoded by serw:FY030_10600 or pta:HPL003_20300.
- L-Methionyl-tRNA + 10-Formyltetrahydrofolate <-> N-Formylmethionyl-tRNA + H+ + Tetrahydrofolate in the cytosol. 10-Formyltetrahydrofolate:L-methionyl-tRNA N-formyltransferase (EC 2.1.2.9), encoded by exm:U719_10860 or plut:EI981_09350 or eat:EAT1b_2867.
- ATP + Formate + Tetrahydrofolate <-> ADP + Phosphate + 10-Formyltetrahydrofolate in the cytosol. Formate--Tetrahydrofolate Ligase (EC 6.3.4.3), encoded by asac:ATHSA_0965.